Ribosome biogenesis in eukaryotes - Nocardioides sp. L-11A
KEGG pathway nocd03008
Organism: Nocardioides sp. L-11A (Prokaryotes > Bacteria > Actinomycetota > Nocardioides)
The steps and any description are KEGG's general ones. This genome's genes are matched to them by orthology.
Class: Genetic Information Processing > Translation

Ribosomes are the cellular factories responsible for making proteins. In eukaryotes, ribosome biogenesis involves the production and correct assembly of four rRNAs and about 80 ribosomal proteins. It requires hundreds of factors not present in the mature particle. In the absence of these proteins, ribosome biogenesis is stalled and cell growth is terminated even under optimal growth conditions. The primary pre-rRNA transcript is assembled into the 90S pre-ribosome, which contains both 40S and 60S assembly factors. Within this complex, the pre-rRNA is cleaved. pre-60S ribosomes are subjected to several sequential processing steps in the nucleoplasm involving numerous assembly intermediates before it is exported to the cytoplasm and matured into the 60S ribosomal subunit. The pre-40S ribosome is matured to the small ribosomal subunit in the cytoplasm by cleavage.

Genes
  rnc (QJ852_09530): (GenBank) ribonuclease III [K03685; EC 3.1.26.3]
  QJ852_10205: RIO1 family regulatory kinase/ATPase [K07178; EC 2.7.11.1]
  orn (QJ852_19565): oligoribonuclease [K13288; EC 3.1.-.-]
